Cardiolipin Biosynthesis CL(i-16:0/a-17:0/i-20:0/a-21:0) (PW578802)

Organism: Bos taurus
Category: Metabolic
Propagated by homology from PW375131

Summary
Cardiolipin (CL) is an important component of the inner mitochondrial membrane where it constitutes about 20% of the total lipid composition. It is essential for the optimal function of numerous enzymes that are involved in mitochondrial energy metabolism (Wikipedia). Cardiolipin biosynthesis occurs mainly in the mitochondria, but there also exists an alternative synthesis route for CDP-diacylglycerol that takes place in the endoplasmic reticulum. This second route may supplement this pathway. All membrane-localized enzymes are coloured dark green in the image. First, dihydroxyacetone phosphate (or glycerone phosphate) from glycolysis is used by the cytosolic enzyme glycerol-3-phosphate dehydrogenase [NAD(+)] to synthesize sn-glycerol 3-phosphate. Second, the mitochondrial outer membrane enzyme glycerol-3-phosphate acyltransferase esterifies an acyl-group to the sn-1 position of sn-glycerol 3-phosphate to form 1-acyl-sn-glycerol 3-phosphate (lysophosphatidic acid or LPA). Third, the enzyme 1-acyl-sn-glycerol-3-phosphate acyltransferase converts LPA into phosphatidic acid (PA or 1,2-diacyl-sn-glycerol 3-phosphate) by esterifying an acyl-group to the sn-2 position of the glycerol backbone. PA is then transferred to the inner mitochondrial membrane to continue cardiolipin synthesis. Fourth, magnesium-dependent phosphatidate cytidylyltransferase catalyzes the conversion of PA into CDP-diacylglycerol. Fifth, CDP-diacylglycerol--glycerol-3-phosphate 3-phosphatidyltransferase synthesizes phosphatidylglycerophosphate (PGP). Sixth, phosphatidylglycerophosphatase and protein-tyrosine phosphatase dephosphorylates PGP to form phosphatidylglycerol (PG). Last, cardiolipin synthase catalyzes the synthesis of cardiolipin by transferring a phosphatidyl group from a second CDP-diacylglycerol to PG. It requires a divalent metal cation cofactor.

Reactions among these elements
1. Dihydroxyacetone phosphate + NADH => Glycerol 3-phosphate + NAD; catalysed by Glycerol-3-phosphate dehydrogenase [NAD(+)], cytoplasmic (GPD1)

Proteins
Glycerol-3-phosphate dehydrogenase [NAD(+)], cytoplasmic (GPD1, Q5EA88); Glycerol-3-phosphate dehydrogenase [NAD(+)], cytoplasmic (GPD1, Q2HJE6); Phosphatidate cytidylyltransferase 2 (CDS2, A0JNC1); CDP-diacylglycerol--glycerol-3-phosphate 3-phosphatidyltransferase, mitochondrial (PGS1, Q2KJ28); Glycerol-3-phosphate acyltransferase; 1-Acyl-sn-glycerol-3-phosphate acyltransferase epsilon; Phosphatidylglycerophosphatase and protein-tyrosine phosphatase 1; Cardiolipin synthase

Genes in the diagram
GPAM, AGPAT4, PTPMT1, CRLS1

Metabolites
Anteisoheptadecanoyl-CoA; CDP-DG(i-16:0/a-17:0); CDP-DG(i-20:0/a-21:0); Coenzyme A; Cytidine monophosphate; Cytidine triphosphate; Dihydroxyacetone phosphate; Glycerol 3-phosphate; Hydrogen Ion; Isohexadecanoyl-CoA; NAD; NADH; PG(16:0/16:0); Phosphate; Pyrophosphate; Water